One subsystem of AGORA2 Lachnoclostridium nov ERR171281, a genome-scale metabolic model of Lachnoclostridium nov ERR171281, version 2.01: 157 reactions and 38 genes (part 2 of 2).
Reactions are grouped by the subsystem they have in other AGORA2 strains.

78. isotetradecanoyl-CDPdiacylglycerolsn-glycerol-3-phosphate 3-phosphatidyltransferase, EC 2.7.8.5
   CDP-1,2-diisotetradecanoylglycerol (12-methyl-tridecanoyl, iso-C14) + Glycerol 3-phosphate => CMP + proton + Phosphatidylglycerophosphate (12-methyltridecanoyl, iso-C14)  (cytoplasm)
   Genes: ERR171281.contigs.RAST.CDS.3185 or ERR171281.contigs.RAST.CDS.3680 or ERR171281.contigs.RAST.CDS.3815
   MetaNetX MNXR28718

79. isopentadecanoyl-glycerol-3-phosphate O-acyltransferase, EC 2.3.1.15
   Glycerol 3-phosphate + proton + fa3coa,Iso-C15:0 CoA Isopentadecanoyl-CoA => 1-isopentadecanoyl-sn-glycerol 3-phosphate (13-methyl-tetradecanoyl, iso-C15) + Coenzyme A  (cytoplasm)
   Genes: (ERR171281.contigs.RAST.CDS.4787 or ERR171281.contigs.RAST.CDS.2129) and (ERR171281.contigs.RAST.CDS.1861 or ERR171281.contigs.RAST.CDS.340 or ERR171281.contigs.RAST.CDS.1096)
   MetaNetX MNXR28665

80. isopentadecanoyl-1-acylglycerol-3-phosphate O-acyltransferase, EC 2.3.1.51
   1-isopentadecanoyl-sn-glycerol 3-phosphate (13-methyl-tetradecanoyl, iso-C15) + fa3coa,Iso-C15:0 CoA Isopentadecanoyl-CoA => Coenzyme A + proton + 1,2-diisopentadecanoyl-sn-glycerol 3-phosphate (13-methyl-tetradecanoyl, iso-C15)  (cytoplasm)
   Genes: ERR171281.contigs.RAST.CDS.370 or ERR171281.contigs.RAST.CDS.3015 or ERR171281.contigs.RAST.CDS.3389
   MetaNetX MNXR28674

81. isopentadecanoyl-phosphatidate cytidylyltransferase, EC 2.7.7.41
   CTP + proton + 1,2-diisopentadecanoyl-sn-glycerol 3-phosphate (13-methyl-tetradecanoyl, iso-C15) => CDP-1,2-diisopentadecanoylglycerol (13-methyl-tetradecanoyl, iso-C15) + Diphosphate  (cytoplasm)
   Genes: ERR171281.contigs.RAST.CDS.3163 or ERR171281.contigs.RAST.CDS.1912
   MetaNetX MNXR80504

82. isopentadecanoyl-CDPdiacylglycerolsn-glycerol-3-phosphate 3-phosphatidyltransferase, EC 2.7.8.5
   CDP-1,2-diisopentadecanoylglycerol (13-methyl-tetradecanoyl, iso-C15) + Glycerol 3-phosphate => CMP + proton + Phosphatidylglycerophosphate (13-methyltetradecanoyl, iso-C15)  (cytoplasm)
   Genes: ERR171281.contigs.RAST.CDS.3815 or ERR171281.contigs.RAST.CDS.3680 or ERR171281.contigs.RAST.CDS.3185
   MetaNetX MNXR28719

83. isohexadecanoyl-glycerol-3-phosphate O-acyltransferase, EC 2.3.1.15
   Glycerol 3-phosphate + proton + fa6coa,Iso-C16:0 CoA Isohexadecanoyl-CoA => 1-isohexadecanoyl-sn-glycerol 3-phosphate (14-methyl-pentadecanoyl, iso-C16) + Coenzyme A  (cytoplasm)
   Genes: (ERR171281.contigs.RAST.CDS.1096 or ERR171281.contigs.RAST.CDS.340 or ERR171281.contigs.RAST.CDS.1861) and (ERR171281.contigs.RAST.CDS.4787 or ERR171281.contigs.RAST.CDS.2129)
   MetaNetX MNXR28667

84. isohexadecanoyl-1-acylglycerol-3-phosphate O-acyltransferase, EC 2.3.1.51
   1-isohexadecanoyl-sn-glycerol 3-phosphate (14-methyl-pentadecanoyl, iso-C16) + fa6coa,Iso-C16:0 CoA Isohexadecanoyl-CoA => Coenzyme A + proton + 1,2-diisohexadecanoyl-sn-glycerol 3-phosphate (14-methyl-pentadecanoyl, iso-C16)  (cytoplasm)
   Genes: ERR171281.contigs.RAST.CDS.370 or ERR171281.contigs.RAST.CDS.3015 or ERR171281.contigs.RAST.CDS.3389
   MetaNetX MNXR28676

85. isohexadecanoyl-phosphatidate cytidylyltransferase, EC 2.7.7.41
   CTP + proton + 1,2-diisohexadecanoyl-sn-glycerol 3-phosphate (14-methyl-pentadecanoyl, iso-C16) => CDP-1,2-diisohexadecanoylglycerol (14-methyl-pentadecanoyl, iso-C16) + Diphosphate  (cytoplasm)
   Genes: ERR171281.contigs.RAST.CDS.3163 or ERR171281.contigs.RAST.CDS.1912
   MetaNetX MNXR80506

86. isohexadecanoyl-CDPdiacylglycerolsn-glycerol-3-phosphate 3-phosphatidyltransferase, EC 2.7.8.5
   CDP-1,2-diisohexadecanoylglycerol (14-methyl-pentadecanoyl, iso-C16) + Glycerol 3-phosphate => CMP + proton + Phosphatidylglycerophosphate (14-methylpentadecanoyl, iso-C16)  (cytoplasm)
   Genes: ERR171281.contigs.RAST.CDS.3815 or ERR171281.contigs.RAST.CDS.3680 or ERR171281.contigs.RAST.CDS.3185
   MetaNetX MNXR28721

87. isoheptadecanoyl-glycerol-3-phosphate O-acyltransferase, EC 2.3.1.15
   Glycerol 3-phosphate + fa11coa, Iso-C17:0 CoA Isoheptadecanoyl-CoA => 1-isoheptadecanoyl-sn-glycerol 3-phosphate (15-methyl-hexadecanoyl, iso-C17) + Coenzyme A  (cytoplasm)
   Genes: (ERR171281.contigs.RAST.CDS.340 or ERR171281.contigs.RAST.CDS.1861 or ERR171281.contigs.RAST.CDS.1096) and (ERR171281.contigs.RAST.CDS.4787 or ERR171281.contigs.RAST.CDS.2129)
   MetaNetX MNXR28662

88. isoheptadecanoyl-1-acylglycerol-3-phosphate O-acyltransferase, EC 2.3.1.51
   1-isoheptadecanoyl-sn-glycerol 3-phosphate (15-methyl-hexadecanoyl, iso-C17) + fa11coa, Iso-C17:0 CoA Isoheptadecanoyl-CoA => Coenzyme A + 1,2-diisoheptadecanoyl-sn-glycerol 3-phosphate (15-methyl-hexadecanoyl, iso-C17)  (cytoplasm)
   Genes: ERR171281.contigs.RAST.CDS.3389 or ERR171281.contigs.RAST.CDS.3015 or ERR171281.contigs.RAST.CDS.370
   MetaNetX MNXR28672

89. isoheptadecanoyl-phosphatidate cytidylyltransferase, EC 2.7.7.41
   CTP + proton + 1,2-diisoheptadecanoyl-sn-glycerol 3-phosphate (15-methyl-hexadecanoyl, iso-C17) => CDP-1,2-diisoheptadecanoylglycerol (15-methyl-hexadecanoyl, iso-C17) + Diphosphate  (cytoplasm)
   Genes: ERR171281.contigs.RAST.CDS.1912 or ERR171281.contigs.RAST.CDS.3163
   MetaNetX MNXR80501

90. isoheptadecanoyl-CDPdiacylglycerolsn-glycerol-3-phosphate 3-phosphatidyltransferase, EC 2.7.8.5
   CDP-1,2-diisoheptadecanoylglycerol (15-methyl-hexadecanoyl, iso-C17) + Glycerol 3-phosphate => CMP + proton + Phosphatidylglycerophosphate (15-methyl-hexadecanoyl, iso-C17)  (cytoplasm)
   Genes: ERR171281.contigs.RAST.CDS.3185 or ERR171281.contigs.RAST.CDS.3680 or ERR171281.contigs.RAST.CDS.3815
   MetaNetX MNXR28716

91. isoheptadecanoyl-Phosphatidylglycerophosphate phosphohydrolase, EC 3.1.3.27
   Water + Phosphatidylglycerophosphate (15-methyl-hexadecanoyl, iso-C17) => Phosphatidylglycerol (15-methyl-hexadecanoyl, iso-C17) + hydrogenphosphate  (cytoplasm)
   MetaNetX MNXR28722

92. isoheptadecanoyl-CDPdiacylglycerol-serine O-phosphatidyltransferase, EC 2.7.8.8
   CDP-1,2-diisoheptadecanoylglycerol (15-methyl-hexadecanoyl, iso-C17) + L-serine => CMP + proton + Phosphatidylserine (15-methyl-hexadecanoyl, iso-C17)  (cytoplasm)
   MetaNetX MNXR28683

93. isoheptadecanoyl-phosphatidylserine decarboxylase, EC 4.1.1.65
   proton + Phosphatidylserine (15-methyl-hexadecanoyl, iso-C17) => Carbon dioxide + Phosphatidylethanolamine (15-methyl-hexadecanoyl, iso-C17)  (cytoplasm)
   MetaNetX MNXR28689

94. glycerol-3-phosphate cytidylyltransferase, EC 2.7.7.39
   CTP + Glycerol 3-phosphate + proton => CDPglycerol + Diphosphate  (cytoplasm)
   Genes: ERR171281.contigs.RAST.CDS.5326
   MetaNetX MNXR99874

95. Glycerol-3-Phosphate Dehydrogenase (NAD), EC 1.1.1.94
   Glycerol 3-phosphate + Nicotinamide adenine dinucleotide <=> Dihydroxyacetone phosphate + proton + Nicotinamide adenine dinucleotide - reduced  (cytoplasm)
   Genes: ERR171281.contigs.RAST.CDS.339 or ERR171281.contigs.RAST.CDS.3613
   MetaNetX MNXR2438

96. Alkaline Phosphatase, EC 3.1.3.1
   Dihydroxyacetone phosphate + Water => glycerone + hydrogenphosphate  (cytoplasm)
   Genes: ERR171281.contigs.RAST.CDS.4697
   MetaNetX MNXR662

97. glycerol-3-phosphate dehydrogenase (NADP), EC 1.1.1.94
   Glycerol 3-phosphate + Nicotinamide adenine dinucleotide phosphate => Dihydroxyacetone phosphate + proton + Nicotinamide adenine dinucleotide phosphate - reduced  (cytoplasm)
   Genes: ERR171281.contigs.RAST.CDS.3613 or ERR171281.contigs.RAST.CDS.339
   Rhea 11099; KEGG R00844; MetaNetX MNXR99877

98. glycerol-3-phosphate dehydrogenase (ubiquinone-8), EC 1.1.99.5
   Glycerol 3-phosphate + Ubiquinone-8 => Dihydroxyacetone phosphate + Ubiquinol-8  (cytoplasm)
   Genes: ERR171281.contigs.RAST.CDS.3203
   MetaNetX MNXR69074

99. glycerol-3-phosphate dehydrogenase (menaquinone-8), EC 1.1.99.5
   Glycerol 3-phosphate + Menaquinone 8 => Dihydroxyacetone phosphate + Menaquinol 8  (cytoplasm)
   Genes: ERR171281.contigs.RAST.CDS.3203
   MetaNetX MNXR26706

100. glycerol-3-phosphate dehydrogenase (demethylmenaquinone-8), EC 1.1.99.5
   2-Demethylmenaquinone 8 + Glycerol 3-phosphate => 2-Demethylmenaquinol 8 + Dihydroxyacetone phosphate  (cytoplasm)
   Genes: ERR171281.contigs.RAST.CDS.3203
   MetaNetX MNXR69075

101. glycerol 3 phosphate dehydrogenase FAD irreversible
   Flavin adenine dinucleotide oxidized + Glycerol 3-phosphate => Dihydroxyacetone phosphate + Flavin adenine dinucleotide reduced  (cytoplasm)
   Genes: ERR171281.contigs.RAST.CDS.3203

102. Phosphatidylserine syntase (n-C18:0), EC 2.7.8.8
   CDP-1,2-dioctadecanoylglycerol + L-serine => CMP + proton + phosphatidylserine (dioctadecanoyl, n-C18:0)  (cytoplasm)
   MetaNetX MNXR69817

103. Phosphatidylserine decarboxylase (n-C18:0), EC 4.1.1.65
   proton + phosphatidylserine (dioctadecanoyl, n-C18:0) => Carbon dioxide + phosphatidylethanolamine (dioctadecanoyl, n-C18:0)  (cytoplasm)
   MetaNetX MNXR69806

104. anteisopentadecanoyl-UDP-glucosyltransferase (monoglucosyl)
   1,2-Dianteisopentadecanoyl-sn-glycerol + UDPglucose <=> proton + Monoglucosyl-1,2 dianteisopentadecanoylglycerol + UDP  (cytoplasm)
   Genes: ERR171281.contigs.RAST.CDS.1862 or ERR171281.contigs.RAST.CDS.5063
   MetaNetX MNXR80532

105. anteisopentadecanoyl-UDP-glucosyltransferase (diglucosyl)
   Monoglucosyl-1,2 dianteisopentadecanoylglycerol + UDPglucose <=> Diglucosyl-1,2 dianteisopentadecanoylglycerol + proton + UDP  (cytoplasm)
   Genes: ERR171281.contigs.RAST.CDS.5063 or ERR171281.contigs.RAST.CDS.1862
   MetaNetX MNXR80523

106. apolipoprotein N acyl transferase, EC 2.3.1.-
   Acetyl-CoA + Water + 2,3,4,5-Tetrahydrodipicolinate <=> N Acetyl L 2 amino 6 oxopimelate + Coenzyme A  (cytoplasm)
   Genes: ERR171281.contigs.RAST.CDS.1139
   MetaNetX MNXR7835

107. diacylglycerol kinase (n-C12:0), EC 2.7.1.107
   1,2-Diacyl-sn-glycerol (didodecanoyl, n-C12:0) + ATP => ADP + proton + 1,2-didodecanoyl-sn-glycerol 3-phosphate  (cytoplasm)
   Genes: ERR171281.contigs.RAST.CDS.2783 or ERR171281.contigs.RAST.CDS.3529
   MetaNetX MNXR94179

108. diacylglycerol kinase (n-C14:0), EC 2.7.1.107
   1,2-Diacyl-sn-glycerol (ditetradecanoyl, n-C14:0) + ATP => ADP + proton + 1,2-ditetradecanoyl-sn-glycerol 3-phosphate  (cytoplasm)
   Genes: ERR171281.contigs.RAST.CDS.2783 or ERR171281.contigs.RAST.CDS.3529
   MetaNetX MNXR94180

109. diacylglycerol kinase (n-C14:1), EC 2.7.1.107
   1,2-Diacyl-sn-glycerol (ditetradec-7-enoyl, n-C14:1) + ATP => ADP + proton + 1,2-ditetradec-7-enoyl-sn-glycerol 3-phosphate  (cytoplasm)
   Genes: ERR171281.contigs.RAST.CDS.2783 or ERR171281.contigs.RAST.CDS.3529
   MetaNetX MNXR94181

110. diacylglycerol kinase (n-C16:0), EC 2.7.1.107
   1,2-Diacyl-sn-glycerol (dihexadecanoyl, n-C16:0) + ATP => ADP + proton + 1,2-dihexadecanoyl-sn-glycerol 3-phosphate  (cytoplasm)
   Genes: ERR171281.contigs.RAST.CDS.2783 or ERR171281.contigs.RAST.CDS.3529
   MetaNetX MNXR82117

111. diacylglycerol kinase (n-C16:1), EC 2.7.1.107
   1,2-Diacyl-sn-glycerol (dihexadec-9-enoyl, n-C16:1) + ATP => ADP + proton + 1,2-dihexadec-9-enoyl-sn-glycerol 3-phosphate  (cytoplasm)
   Genes: ERR171281.contigs.RAST.CDS.3529 or ERR171281.contigs.RAST.CDS.2783
   MetaNetX MNXR94182

112. diacylglycerol kinase (n-C18:0), EC 2.7.1.107
   1,2-Diacyl-sn-glycerol (dioctadecanoyl, n-C18:0) + ATP => ADP + proton + 1,2-dioctadecanoyl-sn-glycerol 3-phosphate  (cytoplasm)
   Genes: ERR171281.contigs.RAST.CDS.2783 or ERR171281.contigs.RAST.CDS.3529
   MetaNetX MNXR94183

113. diacylglycerol kinase (n-C18:1), EC 2.7.1.107
   1,2-Diacyl-sn-glycerol (dioctadec-11-enoyl, n-C18:1) + ATP => ADP + proton + 1,2-dioctadec-11-enoyl-sn-glycerol 3-phosphate  (cytoplasm)
   Genes: ERR171281.contigs.RAST.CDS.3529 or ERR171281.contigs.RAST.CDS.2783
   MetaNetX MNXR94184

114. Glycerophosphodiester Phosphodiesterase (Glycerophosphocholine), EC 3.1.4.2, 3.1.4.46
   sn-Glycero-3-phosphocholine + Water => Choline + Glycerol 3-phosphate + proton  (cytoplasm)
   Genes: ERR171281.contigs.RAST.CDS.2638 or ERR171281.contigs.RAST.CDS.4883 or ERR171281.contigs.RAST.CDS.3395 or ERR171281.contigs.RAST.CDS.5108
   Rhea 16064; KEGG R01030; MetaNetX MNXR100410

115. anteisoheptadecanoyl-Diacylglycerol kinase, EC 2.7.1.107
   1,2-Dianteisoheptadecanoyl-sn-glycerol + ATP => ADP + proton + 1,2-dianteisoheptadecanoyl-sn-glycerol 3-phosphate (14-methyl-hexadecanoyl, anteiso-C17)  (cytoplasm)
   Genes: ERR171281.contigs.RAST.CDS.3529 or ERR171281.contigs.RAST.CDS.2783
   MetaNetX MNXR28711

116. anteisopentadecanoyl-Diacylglycerol kinase, EC 2.7.1.107
   1,2-Dianteisopentadecanoyl-sn-glycerol + ATP => ADP + proton + 1,2-dianteisopentadecanoyl-sn-glycerol 3-phosphate (12-methyl-tetradecanoyl, anteiso-C15)  (cytoplasm)
   Genes: ERR171281.contigs.RAST.CDS.3529 or ERR171281.contigs.RAST.CDS.2783
   MetaNetX MNXR28714

117. isoheptadecanoyl-Diacylglycerol kinase, EC 2.7.1.107
   1,2-Diisoheptadecanoyl-sn-glycerol + ATP => ADP + proton + 1,2-diisoheptadecanoyl-sn-glycerol 3-phosphate (15-methyl-hexadecanoyl, iso-C17)  (cytoplasm)
   Genes: ERR171281.contigs.RAST.CDS.3529 or ERR171281.contigs.RAST.CDS.2783
   MetaNetX MNXR28710

118. isohexadecanoyl-Diacylglycerol kinase, EC 2.7.1.107
   1,2-Diisohexadecanoyl-sn-glycerol + ATP => ADP + proton + 1,2-diisohexadecanoyl-sn-glycerol 3-phosphate (14-methyl-pentadecanoyl, iso-C16)  (cytoplasm)
   Genes: ERR171281.contigs.RAST.CDS.3529 or ERR171281.contigs.RAST.CDS.2783
   MetaNetX MNXR28715

119. isopentadecanoyl-Diacylglycerol kinase, EC 2.7.1.107
   1,2-Diisopentadecanoyl-sn-glycerol + ATP => ADP + proton + 1,2-diisopentadecanoyl-sn-glycerol 3-phosphate (13-methyl-tetradecanoyl, iso-C15)  (cytoplasm)
   Genes: ERR171281.contigs.RAST.CDS.2783 or ERR171281.contigs.RAST.CDS.3529
   MetaNetX MNXR28713

120. isotetradecanoyl-Diacylglycerol kinase, EC 2.7.1.107
   1,2-Diisotetradecanoyl-sn-glycerol + ATP => ADP + proton + 1,2-diisotetradecanoyl-sn-glycerol 3-phosphate (12-methyl-tridecanoyl, iso-C14)  (cytoplasm)
   Genes: ERR171281.contigs.RAST.CDS.2783 or ERR171281.contigs.RAST.CDS.3529
   MetaNetX MNXR28712

121. Lysophospholipase L1 (2-acylglycerophosphoethanolamine, n-C12:0), EC 3.1.1.5
   1-Acyl-sn-glycero-3-phosphoethanolamine (n-C12:0) + Water => laurate + sn-Glycero-3-phosphoethanolamine + proton  (cytoplasm)
   Genes: ERR171281.contigs.RAST.CDS.3204 or ERR171281.contigs.RAST.CDS.1677 or ERR171281.contigs.RAST.CDS.3352
   MetaNetX MNXR94194

122. Glycerophosphodiester phosphodiesterase (Glycerophosphoethanolamine), EC 3.1.4.46
   sn-Glycero-3-phosphoethanolamine + Water => Ethanolamine + Glycerol 3-phosphate + proton  (cytoplasm)
   Genes: ERR171281.contigs.RAST.CDS.2638 or ERR171281.contigs.RAST.CDS.4883 or ERR171281.contigs.RAST.CDS.3395 or ERR171281.contigs.RAST.CDS.5108
   MetaNetX MNXR2803

123. Lysophospholipase L1 (2-acylglycerophosphoethanolamine, n-C14:0), EC 3.1.1.5
   1-Acyl-sn-glycero-3-phosphoethanolamine (n-C14:0) + Water => sn-Glycero-3-phosphoethanolamine + proton + tetradecanoate (n-C14:0)  (cytoplasm)
   Genes: ERR171281.contigs.RAST.CDS.3204 or ERR171281.contigs.RAST.CDS.1677 or ERR171281.contigs.RAST.CDS.3352
   MetaNetX MNXR3277

124. Lysophospholipase L1 (2-acylglycerophosphoethanolamine, n-C14:1), EC 3.1.1.5
   1-Acyl-sn-glycero-3-phosphoethanolamine (n-C14:1) + Water => sn-Glycero-3-phosphoethanolamine + proton + tetradecenoate (n-C14:1)  (cytoplasm)
   Genes: ERR171281.contigs.RAST.CDS.3352 or ERR171281.contigs.RAST.CDS.3204 or ERR171281.contigs.RAST.CDS.1677
   MetaNetX MNXR94195

125. Lysophospholipase L1 (2-acylglycerophosphoethanolamine, n-C16:0), EC 3.1.1.5
   1-Acyl-sn-glycero-3-phosphoethanolamine (n-C16:0) + Water => sn-Glycero-3-phosphoethanolamine + proton + Hexadecanoate (n-C16:0)  (cytoplasm)
   Genes: ERR171281.contigs.RAST.CDS.3204 or ERR171281.contigs.RAST.CDS.1677 or ERR171281.contigs.RAST.CDS.3352
   MetaNetX MNXR3279

126. Lysophospholipase L1 (2-acylglycerophosphoethanolamine, n-C16:1), EC 3.1.1.5
   1-Acyl-sn-glycero-3-phosphoethanolamine (n-C16:1) + Water => sn-Glycero-3-phosphoethanolamine + proton + Hexadecenoate (n-C16:1)  (cytoplasm)
   Genes: ERR171281.contigs.RAST.CDS.3204 or ERR171281.contigs.RAST.CDS.1677 or ERR171281.contigs.RAST.CDS.3352
   MetaNetX MNXR94196

127. Lysophospholipase L1 (2-acylglycerophosphoethanolamine, n-C18:0), EC 3.1.1.5
   1-Acyl-sn-glycero-3-phosphoethanolamine (n-C18:0) + Water => sn-Glycero-3-phosphoethanolamine + proton + octadecanoate (n-C18:0)  (cytoplasm)
   Genes: ERR171281.contigs.RAST.CDS.3352 or ERR171281.contigs.RAST.CDS.1677 or ERR171281.contigs.RAST.CDS.3204
   MetaNetX MNXR80382

128. Lysophospholipase L1 (2-acylglycerophosphoethanolamine, n-C18:1), EC 3.1.1.5
   1-Acyl-sn-glycero-3-phosphoethanolamine (n-C18:1) + Water => sn-Glycero-3-phosphoethanolamine + proton + octadecenoate (n-C18:1)  (cytoplasm)
   Genes: ERR171281.contigs.RAST.CDS.3352 or ERR171281.contigs.RAST.CDS.3204 or ERR171281.contigs.RAST.CDS.1677
   MetaNetX MNXR80383

129. Lysophospholipase L1 (2-acylglycerophosphoglycerol, n-C12:0), EC 3.1.1.5
   1-Acyl-sn-glycero-3-phosphoglycerol (n-C12:0) + Water => laurate + Glycerophosphoglycerol + proton  (cytoplasm)
   Genes: ERR171281.contigs.RAST.CDS.3204 or ERR171281.contigs.RAST.CDS.1677 or ERR171281.contigs.RAST.CDS.3352
   MetaNetX MNXR94197

130. Glycerophosphodiester phosphodiesterase (Glycerophosphoglycerol), EC 3.1.4.46
   Glycerophosphoglycerol + Water => Glycerol 3-phosphate + Glycerol + proton  (cytoplasm)
   Genes: ERR171281.contigs.RAST.CDS.3395 or ERR171281.contigs.RAST.CDS.2638 or ERR171281.contigs.RAST.CDS.4883 or ERR171281.contigs.RAST.CDS.5108
   MetaNetX MNXR69183

131. Lysophospholipase L1 (2-acylglycerophosphoglycerol, n-C14:0), EC 3.1.1.5
   1-Acyl-sn-glycero-3-phosphoglycerol (n-C14:0) + Water => Glycerophosphoglycerol + proton + tetradecanoate (n-C14:0)  (cytoplasm)
   Genes: ERR171281.contigs.RAST.CDS.3352 or ERR171281.contigs.RAST.CDS.1677 or ERR171281.contigs.RAST.CDS.3204
   MetaNetX MNXR94198

132. Lysophospholipase L1 (2-acylglycerophosphoglycerol, n-C14:1), EC 3.1.1.5
   1-Acyl-sn-glycero-3-phosphoglycerol (n-C14:1) + Water => Glycerophosphoglycerol + proton + tetradecenoate (n-C14:1)  (cytoplasm)
   Genes: ERR171281.contigs.RAST.CDS.3352 or ERR171281.contigs.RAST.CDS.1677 or ERR171281.contigs.RAST.CDS.3204
   MetaNetX MNXR94199

133. Lysophospholipase L1 (2-acylglycerophosphoglycerol, n-C16:0), EC 3.1.1.5
   1-Acyl-sn-glycero-3-phosphoglycerol (n-C16:0) + Water => Glycerophosphoglycerol + proton + Hexadecanoate (n-C16:0)  (cytoplasm)
   Genes: ERR171281.contigs.RAST.CDS.3352 or ERR171281.contigs.RAST.CDS.1677 or ERR171281.contigs.RAST.CDS.3204
   MetaNetX MNXR94200

134. Lysophospholipase L1 (2-acylglycerophosphoglycerol, n-C16:1), EC 3.1.1.5
   1-Acyl-sn-glycero-3-phosphoglycerol (n-C16:1) + Water => Glycerophosphoglycerol + proton + Hexadecenoate (n-C16:1)  (cytoplasm)
   Genes: ERR171281.contigs.RAST.CDS.3352 or ERR171281.contigs.RAST.CDS.1677 or ERR171281.contigs.RAST.CDS.3204
   MetaNetX MNXR94201

135. Lysophospholipase L1 (2-acylglycerophosphoglycerol, n-C18:0), EC 3.1.1.5
   1-Acyl-sn-glycero-3-phosphoglycerol (n-C18:0) + Water => Glycerophosphoglycerol + proton + octadecanoate (n-C18:0)  (cytoplasm)
   Genes: ERR171281.contigs.RAST.CDS.1677 or ERR171281.contigs.RAST.CDS.3204 or ERR171281.contigs.RAST.CDS.3352
   MetaNetX MNXR94202

136. Lysophospholipase L1 (2-acylglycerophosphoglycerol, n-C18:1), EC 3.1.1.5
   1-Acyl-sn-glycero-3-phosphoglycerol (n-C18:1) + Water => Glycerophosphoglycerol + proton + octadecenoate (n-C18:1)  (cytoplasm)
   Genes: ERR171281.contigs.RAST.CDS.1677 or ERR171281.contigs.RAST.CDS.3204 or ERR171281.contigs.RAST.CDS.3352
   MetaNetX MNXR69346

137. Lysophospholipase L2 (2-acylglycerophosphotidate, n-C12:0), EC 3.1.1.5
   2-dodecanoyl-sn-glycerol 3-phosphate + Water => laurate + Glycerol 3-phosphate + 2 proton  (cytoplasm)
   Genes: ERR171281.contigs.RAST.CDS.3352 or ERR171281.contigs.RAST.CDS.1677 or ERR171281.contigs.RAST.CDS.3204
   MetaNetX MNXR69347

138. Lysophospholipase L2 (2-acylglycerophosphotidate, n-C14:0), EC 3.1.1.5
   2-tetradecanoyl-sn-glycerol 3-phosphate + Water => Glycerol 3-phosphate + 2 proton + tetradecanoate (n-C14:0)  (cytoplasm)
   Genes: ERR171281.contigs.RAST.CDS.1677 or ERR171281.contigs.RAST.CDS.3204 or ERR171281.contigs.RAST.CDS.3352
   MetaNetX MNXR69348

139. Lysophospholipase L2 (2-acylglycerophosphotidate, n-C14:1), EC 3.1.1.5
   2-tetradec-7-enoyl-sn-glycerol 3-phosphate + Water => Glycerol 3-phosphate + 2 proton + tetradecenoate (n-C14:1)  (cytoplasm)
   Genes: ERR171281.contigs.RAST.CDS.3204 or ERR171281.contigs.RAST.CDS.1677 or ERR171281.contigs.RAST.CDS.3352
   MetaNetX MNXR69349

140. Lysophospholipase L2 (2-acylglycerophosphotidate, n-C16:0), EC 3.1.1.5
   2-hexadecanoyl-sn-glycerol 3-phosphate + Water => Glycerol 3-phosphate + 2 proton + Hexadecanoate (n-C16:0)  (cytoplasm)
   Genes: ERR171281.contigs.RAST.CDS.3204 or ERR171281.contigs.RAST.CDS.1677 or ERR171281.contigs.RAST.CDS.3352
   MetaNetX MNXR83224

141. Lysophospholipase L2 (2-acylglycerophosphotidate, n-C16:1), EC 3.1.1.5
   2-hexadec-9-enoyl-sn-glycerol 3-phosphate + Water => Glycerol 3-phosphate + 2 proton + Hexadecenoate (n-C16:1)  (cytoplasm)
   Genes: ERR171281.contigs.RAST.CDS.3352 or ERR171281.contigs.RAST.CDS.3204 or ERR171281.contigs.RAST.CDS.1677
   MetaNetX MNXR80385

142. Lysophospholipase L2 (2-acylglycerophosphotidate, n-C18:0), EC 3.1.1.5
   2-octadecanoyl-sn-glycerol 3-phosphate + Water => Glycerol 3-phosphate + 2 proton + octadecanoate (n-C18:0)  (cytoplasm)
   Genes: ERR171281.contigs.RAST.CDS.3204 or ERR171281.contigs.RAST.CDS.1677 or ERR171281.contigs.RAST.CDS.3352
   MetaNetX MNXR83225

143. Lysophospholipase L2 (2-acylglycerophosphotidate, n-C18:1), EC 3.1.1.5
   2-octadec-11-enoyl-sn-glycerol 3-phosphate + Water => Glycerol 3-phosphate + 2 proton + octadecenoate (n-C18:1)  (cytoplasm)
   Genes: ERR171281.contigs.RAST.CDS.3352 or ERR171281.contigs.RAST.CDS.1677 or ERR171281.contigs.RAST.CDS.3204
   MetaNetX MNXR69352

144. Lysophospholipase L2 (2-acylglycerophosphoethanolamine, n-C12:0), EC 3.1.1.5
   2-Acyl-sn-glycero-3-phosphoethanolamine (n-C12:0) + Water => laurate + sn-Glycero-3-phosphoethanolamine + proton  (cytoplasm)
   Genes: ERR171281.contigs.RAST.CDS.1677 or ERR171281.contigs.RAST.CDS.3204 or ERR171281.contigs.RAST.CDS.3352
   MetaNetX MNXR94217

145. Lysophospholipase L2 (2-acylglycerophosphoethanolamine, n-C14:0), EC 3.1.1.5
   2-Acyl-sn-glycero-3-phosphoethanolamine (n-C14:0) + Water => sn-Glycero-3-phosphoethanolamine + proton + tetradecanoate (n-C14:0)  (cytoplasm)
   Genes: ERR171281.contigs.RAST.CDS.1677 or ERR171281.contigs.RAST.CDS.3204 or ERR171281.contigs.RAST.CDS.3352
   MetaNetX MNXR3312

146. Lysophospholipase L2 (2-acylglycerophosphoethanolamine, n-C14:1), EC 3.1.1.5
   2-Acyl-sn-glycero-3-phosphoethanolamine (n-C14:1) + Water => sn-Glycero-3-phosphoethanolamine + proton + tetradecenoate (n-C14:1)  (cytoplasm)
   Genes: ERR171281.contigs.RAST.CDS.3204 or ERR171281.contigs.RAST.CDS.1677 or ERR171281.contigs.RAST.CDS.3352
   MetaNetX MNXR94218

147. Lysophospholipase L2 (2-acylglycerophosphoethanolamine, n-C16:0), EC 3.1.1.5
   2-Acyl-sn-glycero-3-phosphoethanolamine (n-C16:0) + Water => sn-Glycero-3-phosphoethanolamine + proton + Hexadecanoate (n-C16:0)  (cytoplasm)
   Genes: ERR171281.contigs.RAST.CDS.3204 or ERR171281.contigs.RAST.CDS.1677 or ERR171281.contigs.RAST.CDS.3352
   MetaNetX MNXR69370

148. Lysophospholipase L2 (2-acylglycerophosphoethanolamine, n-C16:1), EC 3.1.1.5
   2-Acyl-sn-glycero-3-phosphoethanolamine (n-C16:1) + Water => sn-Glycero-3-phosphoethanolamine + proton + Hexadecenoate (n-C16:1)  (cytoplasm)
   Genes: ERR171281.contigs.RAST.CDS.3352 or ERR171281.contigs.RAST.CDS.1677 or ERR171281.contigs.RAST.CDS.3204
   MetaNetX MNXR94219

149. Lysophospholipase L2 (2-acylglycerophosphoethanolamine, n-C18:0), EC 3.1.1.5
   2-Acyl-sn-glycero-3-phosphoethanolamine (n-C18:0) + Water => sn-Glycero-3-phosphoethanolamine + proton + octadecanoate (n-C18:0)  (cytoplasm)
   Genes: ERR171281.contigs.RAST.CDS.3352 or ERR171281.contigs.RAST.CDS.3204 or ERR171281.contigs.RAST.CDS.1677
   MetaNetX MNXR69371

150. Lysophospholipase L2 (2-acylglycerophosphoethanolamine, n-C18:1), EC 3.1.1.5
   2-Acyl-sn-glycero-3-phosphoethanolamine (n-C18:1) + Water => sn-Glycero-3-phosphoethanolamine + proton + octadecenoate (n-C18:1)  (cytoplasm)
   Genes: ERR171281.contigs.RAST.CDS.3352 or ERR171281.contigs.RAST.CDS.3204 or ERR171281.contigs.RAST.CDS.1677
   MetaNetX MNXR94220

151. Lysophospholipase L2 (2-acylglycerophosphoglycerol, n-C12:0), EC 3.1.1.5
   2-Acyl-sn-glycero-3-phosphoglycerol (n-C12:0) + Water => laurate + Glycerophosphoglycerol + proton  (cytoplasm)
   Genes: ERR171281.contigs.RAST.CDS.3352 or ERR171281.contigs.RAST.CDS.3204 or ERR171281.contigs.RAST.CDS.1677
   MetaNetX MNXR94221

152. Lysophospholipase L2 (2-acylglycerophosphoglycerol, n-C14:0), EC 3.1.1.5
   2-Acyl-sn-glycero-3-phosphoglycerol (n-C14:0) + Water => Glycerophosphoglycerol + proton + tetradecanoate (n-C14:0)  (cytoplasm)
   Genes: ERR171281.contigs.RAST.CDS.1677 or ERR171281.contigs.RAST.CDS.3204 or ERR171281.contigs.RAST.CDS.3352
   MetaNetX MNXR94222

153. Lysophospholipase L2 (2-acylglycerophosphoglycerol, n-C14:1), EC 3.1.1.5
   2-Acyl-sn-glycero-3-phosphoglycerol (n-C14:1) + Water => Glycerophosphoglycerol + proton + tetradecenoate (n-C14:1)  (cytoplasm)
   Genes: ERR171281.contigs.RAST.CDS.3352 or ERR171281.contigs.RAST.CDS.1677 or ERR171281.contigs.RAST.CDS.3204
   MetaNetX MNXR94223

154. Lysophospholipase L2 (2-acylglycerophosphoglycerol, n-C16:0), EC 3.1.1.5
   2-Acyl-sn-glycero-3-phosphoglycerol (n-C16:0) + Water => Glycerophosphoglycerol + proton + Hexadecanoate (n-C16:0)  (cytoplasm)
   Genes: ERR171281.contigs.RAST.CDS.3352 or ERR171281.contigs.RAST.CDS.3204 or ERR171281.contigs.RAST.CDS.1677
   MetaNetX MNXR94224

155. Lysophospholipase L2 (2-acylglycerophosphoglycerol, n-C16:1), EC 3.1.1.5
   2-Acyl-sn-glycero-3-phosphoglycerol (n-C16:1) + Water => Glycerophosphoglycerol + proton + Hexadecenoate (n-C16:1)  (cytoplasm)
   Genes: ERR171281.contigs.RAST.CDS.1677 or ERR171281.contigs.RAST.CDS.3204 or ERR171281.contigs.RAST.CDS.3352
   MetaNetX MNXR94225

156. Lysophospholipase L2 (2-acylglycerophosphoglycerol, n-C18:0), EC 3.1.1.5
   2-Acyl-sn-glycero-3-phosphoglycerol (n-C18:0) + Water => Glycerophosphoglycerol + proton + octadecanoate (n-C18:0)  (cytoplasm)
   Genes: ERR171281.contigs.RAST.CDS.3204 or ERR171281.contigs.RAST.CDS.1677 or ERR171281.contigs.RAST.CDS.3352
   MetaNetX MNXR94226

157. Lysophospholipase L2 (2-acylglycerophosphoglycerol, n-C18:1), EC 3.1.1.5
   2-Acyl-sn-glycero-3-phosphoglycerol (n-C18:1) + Water => Glycerophosphoglycerol + proton + octadecenoate (n-C18:1)  (cytoplasm)
   Genes: ERR171281.contigs.RAST.CDS.3352 or ERR171281.contigs.RAST.CDS.1677 or ERR171281.contigs.RAST.CDS.3204
   MetaNetX MNXR94227

Subsystem: Glycerophospholipid metabolism